# Cardiolipin Biosynthesis CL(20:3(11Z,14Z,17Z)/16:0/14:0/20:3(11Z,14Z,17Z)) (SMP0312418)

Organism: Mus musculus
Category: Metabolite Pathway / Metabolic

## Description
Cardiolipin (CL) is an important component of the inner mitochondrial membrane where it constitutes about 20% of the total lipid composition. It is essential for the optimal function of numerous enzymes that are involved in mitochondrial energy metabolism (Wikipedia). Cardiolipin biosynthesis occurs mainly in the mitochondria, but there also exists an alternative synthesis route for CDP-diacylglycerol that takes place in the endoplasmic reticulum. This second route may supplement this pathway. All membrane-localized enzymes are coloured dark green in the image. First, dihydroxyacetone phosphate (or glycerone phosphate) from glycolysis is used by the cytosolic enzyme glycerol-3-phosphate dehydrogenase [NAD(+)] to synthesize sn-glycerol 3-phosphate. Second, the mitochondrial outer membrane enzyme glycerol-3-phosphate acyltransferase esterifies an acyl-group to the sn-1 position of sn-glycerol 3-phosphate to form 1-acyl-sn-glycerol 3-phosphate (lysophosphatidic acid or LPA). Third, the enzyme 1-acyl-sn-glycerol-3-phosphate acyltransferase converts LPA into phosphatidic acid (PA or 1,2-diacyl-sn-glycerol 3-phosphate) by esterifying an acyl-group to the sn-2 position of the glycerol backbone. PA is then transferred to the inner mitochondrial membrane to continue cardiolipin synthesis. Fourth, magnesium-dependent phosphatidate cytidylyltransferase catalyzes the conversion of PA into CDP-diacylglycerol. Fifth, CDP-diacylglycerol--glycerol-3-phosphate 3-phosphatidyltransferase synthesizes phosphatidylglycerophosphate (PGP). Sixth, phosphatidylglycerophosphatase and protein-tyrosine phosphatase dephosphorylates PGP to form phosphatidylglycerol (PG). Last, cardiolipin synthase catalyzes the synthesis of cardiolipin by transferring a phosphatidyl group from a second CDP-diacylglycerol to PG. It requires a divalent metal cation cofactor.

## Metabolites
Coenzyme A; Cytidine monophosphate; Cytidine triphosphate; Dihydroxyacetone phosphate; Eicosatrienoyl-CoA; Glycerol 3-phosphate; Hydrogen Ion; NAD; NADH; PG(16:0/16:0); Phosphate; Pyrophosphate; Water

## References
PMID 3027100, PMID 3755721, PMID 3015943, PMID 1721057, PMID 16682971, PMID 16141072